Sulfur cycle - Ktedonobacteria bacterium brp13
KEGG pathway kbb01320
Organism: Ktedonobacteria bacterium brp13 (Prokaryotes > Bacteria > Chloroflexota > unclassified Ktedonobacteria)
Projected from a reference pathway through KEGG orthologs, so not all of it need apply to this organism.
Class: Pathway map

## Assimilatory sulfate reduction, sulfate => H2S (module M00176, partly present)
1) Sulfate => Adenylyl sulfate. ATP + Sulfate <=> Diphosphate + Adenylyl sulfate (R00529, EC 2.7.7.4). Catalysed by sulfate adenylyltransferase: sat (ccbrp13_11820).
2) Adenylyl sulfate => 3'-Phosphoadenylyl sulfate. ATP + Adenylyl sulfate <=> ADP + 3'-Phosphoadenylyl sulfate (R00509, EC 2.7.1.25). Catalysed by adenylylsulfate kinase: cysC (ccbrp13_11830).
3) 3'-Phosphoadenylyl sulfate => Sulfite. Reaction R02021. No gene is listed for this step.
4) Sulfite => Hydrogen sulfide. Hydrogen sulfide + 6 Oxidized ferredoxin + 3 H2O <=> Sulfite + 6 Reduced ferredoxin + 6 H+ (R00859, EC 1.8.7.1). Catalysed by sulfite reductase (ferredoxin): ccbrp13_36530.

## Further reactions
  Hydrogen sulfide => L-Cysteine. O-Acetyl-L-serine + Hydrogen sulfide <=> L-Cysteine + Acetate (R00897, EC 2.5.1.47). Catalysed by cysteine synthase: cysK (ccbrp13_49130).

## Modules complete in this genome
  Cysteine biosynthesis, serine => cysteine (M00021)
